One subsystem of Path2Models BMID000000141193, a genome-scale metabolic model of Capnocytophaga ochracea (strain ATCC 27872 / DSM 7271 / JCM 12966 / VPI 2845): 2 reactions and 4 genes.
The model assigns no subsystems; reactions are grouped by the KEGG pathway of their KEGG reaction, so a group may be only a fragment of its pathway. Arrows are two-way because the pipeline did not curate directions.

- H2O + MNXM9280 <=> N-acetyl-D-galactosamine + MNXM9325 in the intracellular. R07809_c (EC 3.2.1.52), encoded by COCH_RS00335 [Coch_0063] or COCH_RS01020 [Coch_0201] or COCH_RS06000 [Coch_1198] or COCH_RS06765 [Coch_1350].
- H2O + MNXM7904 <=> N-acetyl-D-galactosamine + MNXM9325 in the intracellular. R07810_c (EC 3.2.1.52), encoded by COCH_RS00335 [Coch_0063] or COCH_RS01020 [Coch_0201] or COCH_RS06000 [Coch_1198] or COCH_RS06765 [Coch_1350].

Subsystem: Glycosaminoglycan degradation